One subsystem of AGORA2 Bacillus cereus m1293, a genome-scale metabolic model of Bacillus cereus m1293, version 2.01: 32 reactions and 30 genes.

reaction | equation | compartment | EC | gene rule | PMID
acetyl-CoA C-acyltransferase (butanoyl-CoA) (r) | Acetyl-CoA + Butanoyl-CoA ⇌ 3-Oxohexanoyl-CoA + Coenzyme A | cytosol | 2.3.1.16 | BCERE0001_RS25485 or (BCERE0001_RS23435 or BCERE0001_RS18865 or BCERE0001_RS16795) or (BCERE0001_RS16795 or WP_001078015.1 or WP_012644729.1 or WP_001206344.1 or BCERE0001_RS23435 or WP_000552083.1 or BCERE0001_RS18865) | -
acetyl-CoA C-acyltransferase (hexanoyl-CoA) (r) | Acetyl-CoA + Hexanoyl-CoA (n-C6:0CoA) ⇌ 3-Oxooctanoyl-CoA + Coenzyme A | cytosol | 2.3.1.16 | BCERE0001_RS25485 or (BCERE0001_RS16795 or BCERE0001_RS18865 or BCERE0001_RS23435) | -
acetyl-CoA C-acyltransferase (octanoyl-CoA) (r) | Acetyl-CoA + Octanoyl-CoA (n-C8:0CoA) ⇌ 3-Oxodecanoyl-CoA + Coenzyme A | cytosol | 2.3.1.16 | BCERE0001_RS25485 or (BCERE0001_RS23435 or BCERE0001_RS18865 or BCERE0001_RS16795) | -
acetyl-CoA C-acyltransferase (decanoyl-CoA) (r) | Acetyl-CoA + Decanoyl-CoA (n-C10:0CoA) ⇌ 3-Oxododecanoyl-CoA + Coenzyme A | cytosol | 2.3.1.16 | BCERE0001_RS25485 or (BCERE0001_RS23435 or BCERE0001_RS18865 or BCERE0001_RS16795) | -
acetyl-CoA C-acyltransferase (dodecanoyl-CoA) (r) | Acetyl-CoA + Dodecanoyl-CoA (n-C12:0CoA) ⇌ 3-Oxotetradecanoyl-CoA + Coenzyme A | cytosol | 2.3.1.16 | BCERE0001_RS25485 or (BCERE0001_RS16795 or BCERE0001_RS18865 or BCERE0001_RS23435) | -
acetyl-CoA C-acyltransferase (tetradecanoyl-CoA) (r) | Acetyl-CoA + Tetradecanoyl-CoA (n-C14:0CoA) ⇌ 3-oxopalmitoyl-CoA(4-) + Coenzyme A | cytosol | 2.3.1.16 | BCERE0001_RS25485 or (BCERE0001_RS16795 or BCERE0001_RS23435 or BCERE0001_RS18865) | -
O-Acylcarnitine acylhydrolase | Water + O-Acylcarnitine ⇌ R total + L-Carnitine + proton | cytosol | - | BCERE0001_RS15810 | -
Acetyl Coenzyme A Carboxylase | Acetyl-CoA + ATP + Bicarbonate → ADP + proton + Malonyl-CoA + hydrogenphosphate | cytosol | 6.4.1.2 | WP_000486740.1 or (BCERE0001_RS02685 or BCERE0001_RS02235) | -
Malonyl Coenzyme A-Acp Transacylase | acyl carrier protein + Malonyl-CoA ⇌ Coenzyme A + Malonyl-[acyl-carrier protein] | cytosol | 2.3.1.85 | BCERE0001_RS17960 or WP_000516956.1 | -
acetyl-[acyl-carrier-protein]: malonateS-[acyl-carrier-protein]transferase | Malonate + Acetyl-ACP ⇌ Acetate + Malonyl-[acyl-carrier protein] | cytosol | - | WP_000581400.1 | -
Acylcoa Hydrolase, Cis, Cis-11, 14-Eicosadienoyl Coenzyme A | cis,cis-11,14-eicosadienoyl-CoA + Water → Coenzyme A + Cis,Cis-11,14-Eicosadienoic Acid + proton | cytosol | - | WP_000053341.1 or BCERE0001_RS27165 | -
(13Z,16Z)-Docosadi-13,16-enoyl-CoA hydrolase | (13Z,16Z)-Docosadi-13,16-enoyl-CoA + Water ⇌ Coenzyme A + 13,16-Docosadienoic acid + 2 proton | cytosol | - | WP_000053341.1 or BCERE0001_RS27165 | -
fatty-acyl-ACP hydrolase | Water + Octanoyl-ACP (n-C8:0ACP) → acyl carrier protein + proton + octanoate (n-C8:0) | cytosol | 3.1.2.21 | BCERE0001_RS27165 or WP_000053341.1 | -
Acetyl Coenzyme A Acp Transacylase | acyl carrier protein + Acetyl-CoA ⇌ Acetyl-ACP + Coenzyme A | cytosol | 2.3.1.38 | BCERE0001_RS05620 and (BCERE0001_RS08615 or BCERE0001_RS05615 or BCERE0001_RS08940) | -
fatty-acyl-ACP hydrolase | Decanoyl-ACP (n-C10:0ACP) + Water ⇌ acyl carrier protein + caprate + proton | cytosol | - | WP_000053341.1 or BCERE0001_RS27165 | -
fatty-acid-CoA thioesterase (hexadecanoate) | Water + Palmitoyl-CoA (n-C16:0CoA) → Coenzyme A + proton + Hexadecanoate (n-C16:0) | cytosol | 3.1.2.2, 3.1.2.22 | WP_000495810.1 | -
fatty-acid-CoA thioesterase (octadecanoate) | Water + Stearoyl-CoA (n-C18:0CoA) → Coenzyme A + proton + octadecanoate (n-C18:0) | cytosol | 3.1.2.2 | WP_000495810.1 | -
fatty-acid-CoA thioesterase (octadecenoate) | Water + Octadecenoyl-CoA (n-C18:1CoA) → Coenzyme A + proton + octadecenoate (n-C18:1) | cytosol | - | WP_000495810.1 | -
(3S)-3-Hydroxyacyl-CoA:NAD+ oxidoreductase | (S)-3-Hydroxyacyl-CoA + Nicotinamide adenine dinucleotide ⇌ 3-Oxoacyl-CoA + proton + Nicotinamide adenine dinucleotide - reduced | cytosol | - | BCERE0001_RS23430 or WP_000486342.1 | -
(3R)-3-Hydroxyacyl-CoA:NADP+ oxidoreductase | Nicotinamide adenine dinucleotide phosphate + (R)-3-Hydroxyacyl-CoA ⇌ 3-Oxoacyl-CoA + proton + Nicotinamide adenine dinucleotide phosphate - reduced | cytosol | - | WP_000250412.1 or BCERE0001_RS06285 | -
(S)-3-Hydroxybutanoyl-CoA:NADP+ oxidoreductase | 3-Hydroxybutanoyl-CoA + Nicotinamide adenine dinucleotide phosphate ⇌ Acetoacetyl-CoA + 2 proton + Nicotinamide adenine dinucleotide phosphate - reduced | cytosol | - | WP_000538858.1 or BCERE0001_RS25480 | -
Palmitoyl Coenzyme A Hydrolase | Water + alpha-Linolenoyl-CoA → Coenzyme A + proton + alpha-linolenate | cytosol | 3.1.2.2 | WP_000495810.1 | -
Palmitoyl Coenzyme A Hydrolase | Water + timnodonyl coenzyme A → Coenzyme A + proton + timnodonic acid C20:5, n-3 | cytosol | 3.1.2.2 | WP_000495810.1 | -
Palmitoyl Coenzyme A Hydrolase | clupanodonyl CoA + Water → clupanodonic acid + Coenzyme A + proton | cytosol | 3.1.2.2 | BCERE0001_RS27165 or WP_000053341.1 | -
Palmitoyl Coenzyme A Hydrolase | cervonyl coenzyme A + Water → Coenzyme A + cervonic acid, C22:6 n-3 + proton | cytosol | 3.1.2.2 | WP_000495810.1 | -
Palmitoyl Coenzyme A Hydrolase | 11Z,14Z,17Z-Eicosatrienoyl Coenzyme A + Water → 11,14,17-Eicosatrienoic acid + Coenzyme A + proton | cytosol | 3.1.2.2 | BCERE0001_RS27165 or WP_000053341.1 | -
Palmitoyl Coenzyme A Hydrolase | Water + linoleic coenzyme A → Coenzyme A + proton + linoleate | cytosol | 3.1.2.2 | WP_000495810.1 | -
Palmitoyl Coenzyme A Hydrolase | Water + gamma-linolenoyl-CoA(4-) → Coenzyme A + proton + gamma-linolenate | cytosol | 3.1.2.2 | WP_000495810.1 | -
Palmitoyl Coenzyme A Hydrolase | dihomo-gamma-linolenyl coenzyme A + Water → Coenzyme A + dihomo-gamma-linolenic acid (n-6) + proton | cytosol | 3.1.2.2 | WP_000495810.1 | -
Palmitoyl Coenzyme A Hydrolase | arachidonoyl-CoA(4-) + Water → arachidonate + Coenzyme A + proton | cytosol | 3.1.2.2 | WP_000495810.1 | -
Palmitoyl Coenzyme A Hydrolase | adrenyl coenzyme A + Water → adrenic acid + Coenzyme A + proton | cytosol | 3.1.2.2 | WP_000053341.1 or BCERE0001_RS27165 | -
Palmitoyl-CoA:retinol O-acyltransferase | O2 + Palmitoyl-CoA (n-C16:0CoA) + All-trans-Retinol → Retinyl Palmitate + Coenzyme A + Water | cytosol | - | BCERE0001_RS25910 or WP_000067214.1 | -

Genes: WP_000581400.1, BCERE0001_RS25485, BCERE0001_RS23435, BCERE0001_RS18865, BCERE0001_RS16795, WP_001078015.1, WP_012644729.1, WP_001206344.1, WP_000552083.1, BCERE0001_RS15810, WP_000486740.1, BCERE0001_RS02685, BCERE0001_RS02235, BCERE0001_RS05620, BCERE0001_RS08615, BCERE0001_RS05615, BCERE0001_RS08940, WP_000053341.1, BCERE0001_RS27165, WP_000495810.1, BCERE0001_RS23430, WP_000486342.1, WP_000250412.1, BCERE0001_RS06285, WP_000538858.1, BCERE0001_RS25480, BCERE0001_RS17960, WP_000516956.1, BCERE0001_RS25910, WP_000067214.1

Subsystem: Fatty acid oxidation